SRR9220299.asm1 (Gibbons-Lab/2021_microbiome_course_data): Tyrosine, Tryptophan, and Phenylalanine Metabolism
Organism: an organism or community that the file does not name
22 reactions and 24 genes.
The model file names no subsystems; reactions are grouped by the subsystem or pathway that their identifiers have in BiGG, VMH, KEGG or MetaCyc, so a group may be only a fragment of its pathway.

- D-Erythrose 4-phosphate + H2O + Phosphoenolpyruvate => 2-Dehydro-3-deoxy-D-arabino-heptonate 7-phosphate + Phosphate in the cytosol. 3-deoxy-D-arabino-heptulosonate 7-phosphate synthetase (EC 2.5.1.54), encoded by k141_243_105 or k141_243_106.
- 2-Dehydro-3-deoxy-D-arabino-heptonate 7-phosphate => 3-Dehydroquinate + Phosphate in the cytosol. 3-dehydroquinate synthase (EC 4.2.3.4), encoded by k141_293_33.
- 3-Dehydroquinate => 3-Dehydroshikimate + H2O in the cytosol. 3-dehydroquinate dehydratase, irreversible (EC 4.2.1.10), encoded by k141_223_11 or k141_293_32 or k141_293_33.
- 3-Dehydroshikimate + H+ + NADPH <=> NADP+ + Shikimate in the cytosol. Shikimate dehydrogenase (EC 1.1.1.25, 1.1.1.282), encoded by k141_293_33 or k141_71_56.
- ATP + Shikimate => ADP + H+ + Shikimate 5-phosphate in the cytosol. Shikimate kinase (EC 2.7.1.71), encoded by k141_293_33.
- Phosphoenolpyruvate + Shikimate 5-phosphate <=> 5-O-(1-Carboxyvinyl)-3-phosphoshikimate + Phosphate in the cytosol. 3-phosphoshikimate 1-carboxyvinyltransferase (EC 2.5.1.19), encoded by k141_170_24 or k141_293_33.
- 5-O-(1-Carboxyvinyl)-3-phosphoshikimate => Chorismate + Phosphate in the cytosol. Chorismate synthase (EC 4.2.3.5), encoded by k141_293_34.
- Chorismate + L-Glutamine => Anthranilate + L-Glutamate + H+ + Pyruvate in the cytosol. Anthranilate synthase (EC 4.1.3.27), encoded by k141_327_15 or k141_46_18 or (k141_100_38 and k141_327_15) or (k141_327_15 and k141_46_18).
- Anthranilate + 5-Phospho-alpha-D-ribose 1-diphosphate => Diphosphate + N-(5-Phospho-D-ribosyl)anthranilate in the cytosol. Anthranilate phosphoribosyltransferase (EC 2.4.2.18), encoded by k141_100_38 or k141_327_15 or k141_46_18.
- N-(5-Phospho-D-ribosyl)anthranilate => 1-(2-Carboxyphenylamino)-1-deoxy-D-ribulose 5-phosphate in the cytosol. Phosphoribosylanthranilate isomerase (irreversible) (EC 5.3.1.24), encoded by k141_205_9.
- 1-(2-Carboxyphenylamino)-1-deoxy-D-ribulose 5-phosphate + H+ => C'-(3-Indolyl)-glycerol 3-phosphate + CO2 + H2O in the cytosol. Indole-3-glycerol-phosphate synthase (EC 4.1.1.48), encoded by k141_245_5 or k141_46_18.
- C'-(3-Indolyl)-glycerol 3-phosphate + L-Serine => Glyceraldehyde 3-phosphate + H2O + L-Tryptophan in the cytosol. Tryptophan synthase (indoleglycerol phosphate) (EC 4.2.1.20), encoded by k141_245_5 or k141_245_6 or (k141_245_5 and k141_245_6).
- C'-(3-Indolyl)-glycerol 3-phosphate => Glyceraldehyde 3-phosphate + Indole in the cytosol. Tryptophan synthase (indoleglycerol phosphate) (EC 4.1.2.8, 4.2.1.20), encoded by k141_245_5 or k141_245_6 or (k141_245_5 and k141_245_6).
- Indole + L-Serine => H2O + L-Tryptophan in the cytosol. Tryptophan synthase (indole) (EC 4.2.1.122, 4.2.1.20), encoded by k141_245_5 or (k141_245_5 and k141_245_6).
- 2-Oxoglutarate + L-Phenylalanine <=> L-Glutamate + Phenylpyruvate in the cytosol. Phenylalanine transaminase (EC 2.6.1.1, 2.6.1.5, 2.6.1.57, 2.6.1.9), encoded by k141_223_49 or k141_250_5 or k141_367_150 or k141_437_20 or k141_445_22 or k141_71_48.
- 2-Oxoglutarate + L-Tyrosine <=> 3-(4-Hydroxyphenyl)pyruvate + L-Glutamate in the cytosol. Tyrosine transaminase (EC 2.6.1.1, 2.6.1.5, 2.6.1.57, 2.6.1.9), encoded by k141_223_49 or k141_250_5 or k141_437_20 or k141_445_22 or k141_71_48.
- 3-(4-Hydroxyphenyl)pyruvate + L-Glutamate => 2-Oxoglutarate + L-Tyrosine in the cytosol. Tyrosine transaminase  irreversible (EC 2.6.1.1, 2.6.1.5, 2.6.1.57, 2.6.1.9), encoded by k141_223_49 or k141_367_150.
- Chorismate => Prephenate in the cytosol. Chorismate mutase (EC 5.4.99.5), encoded by k141_243_23.
- NAD+ + Prephenate => 3-(4-Hydroxyphenyl)pyruvate + CO2 + NADH in the cytosol. Prephenate dehydrogenase (EC 1.3.1.12), encoded by k141_205_101 or k141_243_23.
- H+ + Prephenate => CO2 + H2O + Phenylpyruvate in the cytosol. Prephenate dehydratase (EC 4.2.1.51, 4.2.1.91), encoded by k141_205_100.
- H+ + Indolepyruvate <=> CO2 + Indole 3 acetaldehyde in the cytosol. Indole 3 pyruvate decarboxylase (EC 4.1.1.43, 4.1.1.74), no gene assigned.
- H2O + Indole 3 acetaldehyde + NADP+ => 2 H+ + Indole 3 acetate + NADPH in the cytosol. Aldehyde dehydrogenase  indole 3 acetaldehyde  NADP (EC 1.2.1.5), encoded by k141_367_131.